AGORA2 Escherichia coli EPEC C342 62: Inositol phosphate metabolism
Organism: Escherichia coli EPEC C342 62
9 reactions and 9 genes.

reaction | equation | compartment | EC | gene rule | PMID
1-Phosphatidyl-1D-Myo-Inositol-3, 4-Bisphosphate 4-Phosphohydrolase | H2O + 1-phosphatidyl-1D-myo-inositol 3,4-bisphosphate(5-) -> 1-phosphatidyl-1D-myo-inositol 3-phosphate(3-) + phosphate | cytosol | 3.1.3.66 | BE74_RS00415 | -
Inositol-1, 4, 5-Trisphosphate 3-Kinase | ATP + 1D-myo-inositol 1,4,5-trisphosphate(6-) -> ADP + H+ + 1D-myo-inositol 1,3,4,5-tetrakisphosphate(8-) | cytosol | - | WP_000570563.1 or BE74_RS17930 | -
Myo-Inositol 1-Phosphatase | H2O + 1D-myo-inositol 1-phosphate(2-) -> myo-inositol + phosphate | cytosol | 3.1.3.25 | BE74_RS09790 | -
Inositol-3, 4-Bisphosphate 4-Phosphatase | H2O + 1D-myo-Inositol 3,4-bisphosphate -> 1D-myo-inositol 3-phosphate(2-) + phosphate | cytosol | 3.1.3.66 | BE74_RS00415 | -
Myo-Inositol 3-Phosphatase | H2O + 1D-myo-inositol 3-phosphate(2-) -> myo-inositol + phosphate | cytosol | 3.1.3.25 | BE74_RS09790 | -
Myo-Inositol 4-Phosphatase | H2O + 1D-myo-inositol 4-phosphate(2-) -> myo-inositol + phosphate | cytosol | 3.1.3.25 | BE74_RS09790 | -
myo-Inositol-hexakisphosphate 6-phosphohydrolase | H2O + myo-inositol hexakisphosphate(12-) <-> myo-inositol 1,3,4,5,6-pentakisphosphate(10-) + phosphate | cytosol | - | WP_001132956.1 or BE74_RS22735 | -
Phosphatidylinositol-3,4,5-trisphosphate 3-phosphohydrolase | H2O + 1-phosphatidyl-1D-myo-inositol 3,4,5-trisphosphate(7-) <-> phosphatidylinositol 4,5-bisphosphate + phosphate | cytosol | - | WP_000491501.1 | -
ATP:1-phosphatidyl-1D-myo-inositol-4-phosphate 5-phosphotransferase | ATP + 1-phosphatidyl-1D-myo-inositol 4-phosphate(3-) <-> ADP + H+ + phosphatidylinositol 4,5-bisphosphate | cytosol | - | WP_000818618.1 or WP_000193393.1 | -

Genes: BE74_RS00415, WP_000570563.1, BE74_RS17930, BE74_RS09790, WP_001132956.1, BE74_RS22735, WP_000491501.1, WP_000818618.1, WP_000193393.1